Serratia_liquefaciens_S38_bc38_testmultiplegenomes (TheMEMOLab/SalmonMicrobialGenomeAtlas_SMGA): One carbon pool by folate
Organism: Serratia liquefaciens
8 reactions and 7 genes.
The model file names no subsystems; reactions are grouped by the subsystem or pathway that their identifiers have in BiGG, VMH, KEGG or MetaCyc, so a group may be only a fragment of its pathway.

1. 5 6 7 8 tetrahydrofolate NADP plus oxidoreductase (R_rxn00686), EC 1.5.1.3
   NADP+ + 5,6,7,8-Tetrahydrofolate ⇌ H+ + NADPH + 7,8-Dihydrofolate  (cytosol)
   Genes: Serratia_liquefaciens_S38_bc38__testmultiplegenomes.RAST.CDS.289 or Serratia_liquefaciens_S38_bc38__testmultiplegenomes.RAST.CDS.2348

2. dihydrofolate NADP plus oxidoreductase (R_rxn01602), EC 1.5.1.3
   NADP+ + 7,8-Dihydrofolate ⇌ H+ + NADPH + Folate  (cytosol)
   Genes: Serratia_liquefaciens_S38_bc38__testmultiplegenomes.RAST.CDS.289 or Serratia_liquefaciens_S38_bc38__testmultiplegenomes.RAST.CDS.2348

3. 5 methyltetrahydrofolate NADP plus oxidoreductase (R_rxn00910), EC 1.5.1.20
   NADP+ + 5-Methyltetrahydrofolate ⇌ H+ + NADPH + 5,10-Methylenetetrahydrofolate  (cytosol)
   Genes: Serratia_liquefaciens_S38_bc38__testmultiplegenomes.RAST.CDS.3174

4. 5 10 methylenetetrahydrofolate NADP plus oxidoreductase (R_rxn00907), EC 1.5.1.5
   NADP+ + 5,10-Methylenetetrahydrofolate ⇌ NADPH + 5,10-Methenyltetrahydrofolate  (cytosol)
   Genes: Serratia_liquefaciens_S38_bc38__testmultiplegenomes.RAST.CDS.1910

5. 5 10 Methenyltetrahydrofolate 5 hydrolase decyclizing (R_rxn01211), EC 3.5.4.9
   H2O + 5,10-Methenyltetrahydrofolate ⇌ H+ + 10-Formyltetrahydrofolate  (cytosol)
   Genes: Serratia_liquefaciens_S38_bc38__testmultiplegenomes.RAST.CDS.1910

6. S Aminomethyldihydrolipoylprotein 6S tetrahydrofolate aminomethyltransferase ammonia forming (R_rxn01652), EC 2.1.2.10
   H2O + 5,10-Methenyltetrahydrofolate ⇌ H+ + 5-Formyltetrahydrofolate  (cytosol)
   Genes: Serratia_liquefaciens_S38_bc38__testmultiplegenomes.RAST.CDS.4215

7. 5 Formyltetrahydrofolate cyclo ligase ADP forming (R_rxn01653), EC 6.3.3.2
   ATP + 5-Formyltetrahydrofolate → ADP + Phosphate + 5,10-Methenyltetrahydrofolate  (cytosol)
   Genes: Serratia_liquefaciens_S38_bc38__testmultiplegenomes.RAST.CDS.3927

8. R04326 (R_rxn03005), EC 2.1.2.2
   2 H+ + 5,6,7,8-Tetrahydrofolate + N2-Formyl-N1-(5-phospho-D-ribosyl)glycinamide ⇌ H2O + 5,10-Methenyltetrahydrofolate + N1-(5-Phospho-D-ribosyl)glycinamide  (cytosol)
   Genes: Serratia_liquefaciens_S38_bc38__testmultiplegenomes.RAST.CDS.4332